KBase model GCF_000007005.1: Starch and sucrose metabolism
Organism: Saccharolobus solfataricus P2
5 reactions and 3 genes.
The model file names no subsystems; reactions are grouped by the subsystem or pathway that their identifiers have in BiGG, VMH, KEGG or MetaCyc, so a group may be only a fragment of its pathway.

1. maltose glucohydrolase (rxn00022_c0), EC 3.2.1.20
   H2O + Maltose -> 2 D-Glucose  (cytosol)
   Genes: malA

2. cellobiose glucohydrolase (rxn00222_c0), EC 3.2.1.21, 3.2.1.74
   H2O + CELB <-> 2 D-Glucose  (cytosol)
   Genes: SSO_RS14710

3. alpha,alpha-Trehalose glucohydrolase (rxn00007_c0), EC 3.2.1.28
   2 D-Glucose -> H2O + TRHL  (cytosol)

4. Maltose alpha-D-glucosylmutase (rxn01134_c0), EC 5.4.99.16
   Maltose <-> TRHL  (cytosol)
   Genes: SSO_RS12660

5. cellobiose glucohydrolase (rxn00020_c0), EC 3.2.1.21
   H2O + CELB -> 2 beta-D-Glucose  (cytosol)
   Genes: SSO_RS14710

Genes: malA, SSO_RS12660, SSO_RS14710